Path2Models BMID000000140292: genome-scale metabolic model of Monodelphis domestica
Generated automatically from KEGG and MetaCyc with the SuBliMinaL Toolbox for the Path2Models project (PMID 24180668). The file also holds 1693 placeholder transport steps without genes, one for each metabolite, which are not listed.

The model has 1789 reactions, 3328 metabolites and 1389 genes. Metabolites by compartment: intracellular 1648, extracellular 1647, biomass 33.
The model assigns no subsystems; reactions are grouped by the KEGG pathway of their KEGG reaction, so a group may be only a fragment of its pathway. Arrows are two-way because the pipeline did not curate directions.

Subsystems (reactions, genes):
- Purine metabolism: 104, 195
- Pyrimidine metabolism: 82, 116
- Steroid hormone biosynthesis: 77, 31
- Metabolism of xenobiotics by cytochrome P450: 72, 51
- Arginine and proline metabolism: 57, 55
- Tyrosine metabolism: 50, 40
- Fatty acid biosynthesis: 49, 21
- Amino sugar and nucleotide sugar metabolism: 44, 57
- Glycerophospholipid metabolism: 44, 77
- Drug metabolism - cytochrome P450: 43, 54
- Primary bile acid biosynthesis: 42, 14
- Glycosphingolipid biosynthesis - lacto and neolacto series: 42, 30
- Glycolysis / Gluconeogenesis: 41, 81
- Valine, leucine and isoleucine degradation: 39, 48
- Tryptophan metabolism: 39, 42
- Pyruvate metabolism: 36, 61
- Glycine, serine and threonine metabolism: 36, 37
- Fatty acid degradation: 36, 42
- Alanine, aspartate and glutamate metabolism: 35, 34
- Arachidonic acid metabolism: 35, 59
- N-Glycan biosynthesis: 34, 48
- Inositol phosphate metabolism: 33, 57
- Fatty acid elongation: 32, 38
- Biosynthesis of unsaturated fatty acids: 31, 25
- Sphingolipid metabolism: 31, 46
- Cysteine and methionine metabolism: 30, 38
- Drug metabolism - other enzymes: 30, 39
- One carbon pool by folate: 28, 17
- Carbon fixation pathways in prokaryotes: 27, 52
- Citrate cycle (TCA cycle): 26, 29
- Galactose metabolism: 26, 31
- Starch and sucrose metabolism: 25, 36
- Glyoxylate and dicarboxylate metabolism: 25, 30
- Glutathione metabolism: 25, 42
- Steroid biosynthesis: 25, 18
- Lysine degradation: 24, 49
- Aminoacyl-tRNA biosynthesis: 24, 43
- Glycosphingolipid biosynthesis - ganglio series: 24, 14
- beta-Alanine metabolism: 23, 28
- Porphyrin and chlorophyll metabolism: 23, 25
- Folate biosynthesis: 23, 12
- Retinol metabolism: 23, 50
- Butanoate metabolism: 22, 34
- Ubiquinone and other terpenoid-quinone biosynthesis: 22, 14
- Nicotinate and nicotinamide metabolism: 22, 33
- Pentose phosphate pathway: 21, 27
- Fructose and mannose metabolism: 21, 30
- Propanoate metabolism: 21, 27
- Reactions with no subsystem: 21, 34
- Methane metabolism: 19, 38
- Carbon fixation in photosynthetic organisms: 18, 38
- Glycerolipid metabolism: 18, 51
- Various types of N-glycan biosynthesis: 18, 31
- Pantothenate and CoA biosynthesis: 17, 17
- Histidine metabolism: 17, 27
- Terpenoid backbone biosynthesis: 16, 20
- Ether lipid metabolism: 16, 38
- Phenylalanine metabolism: 15, 22
- Other types of O-glycan biosynthesis: 14, 23
- Glycosaminoglycan degradation: 14, 21
- Pentose and glucuronate interconversions: 13, 17
- Vitamin B6 metabolism: 13, 9
- Caffeine metabolism: 12, 5
- Selenocompound metabolism: 12, 14
- Cyanoamino acid metabolism: 10, 8
- Glycosylphosphatidylinositol(GPI)-anchor biosynthesis: 10, 19
- Glycosaminoglycan biosynthesis - heparan sulfate / heparin: 9, 10
- alpha-Linolenic acid metabolism: 9, 18
- Glycosphingolipid biosynthesis - globo series: 9, 15
- Ascorbate and aldarate metabolism: 8, 12
- Taurine and hypotaurine metabolism: 8, 15
- Phenylalanine, tyrosine and tryptophan biosynthesis: 8, 6
- Glycosaminoglycan biosynthesis - chondroitin sulfate / dermatan sulfate: 8, 11
- Lysine biosynthesis: 7, 5
- Tropane, piperidine and pyridine alkaloid biosynthesis: 7, 9
- Mucin type O-Glycan biosynthesis: 7, 24
- Isoquinoline alkaloid biosynthesis: 6, 11
- Sulfur metabolism: 6, 6
- Nitrogen metabolism: 6, 5
- Valine, leucine and isoleucine biosynthesis: 6, 3
- Thiamine metabolism: 6, 5
- Riboflavin metabolism: 6, 12
- Chloroalkane and chloroalkene degradation: 6, 5
- Synthesis and degradation of ketone bodies: 5, 7
- Biotin metabolism: 5, 3
- Lipoic acid metabolism: 5, 3
- D-Glutamine and D-glutamate metabolism: 4, 4
- Styrene degradation: 4, 7
- Linoleic acid metabolism: 4, 31
- Benzoate degradation: 3, 5
- Glucosinolate biosynthesis: 3, 3
- Betalain biosynthesis: 3, 3
- D-Arginine and D-ornithine metabolism: 3, 1
- Streptomycin biosynthesis: 3, 9
- Sesquiterpenoid and triterpenoid biosynthesis: 3, 2
- Phenylpropanoid biosynthesis: 3, 1
- Steroid degradation: 2, 3
- Phosphonate and phosphinate metabolism: 2, 4
- Chlorocyclohexane and chlorobenzene degradation: 2, 1
- Caprolactam degradation: 2, 3
- Aminobenzoate degradation: 1, 2
- Novobiocin biosynthesis: 1, 5
- Indole alkaloid biosynthesis: 1, 1
- Butirosin and neomycin biosynthesis: 1, 5
- Tetracycline biosynthesis: 1, 1
- Aflatoxin biosynthesis: 1, 1
- Polyketide sugar unit biosynthesis: 1, 1
- Biosynthesis of vancomycin group antibiotics: 1, 1
- Zeatin biosynthesis: 1, 1
- Bisphenol degradation: 1, 2
- Fluorobenzoate degradation: 1, 1
- Carotenoid biosynthesis: 1, 1

Biomass reaction BIOMASS_REACTION: glycine + L-tyrosine zwitterion + L-aspartate(1-) + L-lysinium(1+) + L-threonine zwitterion + L-isoleucine zwitterion + L-leucine zwitterion + L-valine zwitterion + L-argininium(1+) + L-asparagine zwitterion + glutamate(1-) + L-glutamine zwitterion + L-proline + L-histidine zwitterion + L-alanine zwitterion + L-serine + L-cysteine zwitterion + L-methionine zwitterion + L-phenylalanine + L-tryptophan zwitterion + AMP + GMP(3-) + CMP + UMP(2-) + dAMP + dGMP(2-) + dCMP(2-) + dTMP + glycogen + ATP => ADP + phosphate + biomass